D-gluconate and ketogluconates metabolism in an organism or community that the file does not name
Subsystem of MM130.1 (migp11/consistency-analysis), a genome-scale metabolic model of an organism or community that the file does not name. It holds 9 reactions and 1 gene.

1. Glucose dehydrogenase (ubiquinone-8 as acceptor)
   Ubiquinone-8 [cytosol] + D-Glucose [extracellular] + H2O [extracellular] → GLCN [extracellular] + H+ [extracellular] + Ubiquinol-8 [cytosol]
   Genes: GENE

2. D-gluconate transport via proton symport
   GLCN [extracellular] + H+ [extracellular] ⇌ H+ [cytosol] + GLCN [cytosol]
   Genes: GENE

3. ATP:D-Gluconate 6-phosphotransferase, EC 2.7.1.12
   GLCN + ATP ⇌ ADP + 6-Phospho-D-gluconate  (cytosol)
   Genes: GENE

4. D-gluconate:NADP+ oxidoreductase, EC 1.1.1.215
   GLCN + NADP ⇌ NADPH + H+ + 2-Dehydro-D-gluconate  (cytosol)
   Genes: GENE

5. D-Gluconate:(acceptor) 2-oxidoreductase, EC 1.1.99.3
   GLCN + FAD ⇌ FADH2 + 2-Dehydro-D-gluconate  (cytosol)
   Genes: GENE

6. D-Gluconate:NADP+ 5-oxidoreductase, EC 1.1.1.69
   GLCN + NADP ⇌ NADPH + H+ + 5-Dehydrogluconate  (cytosol)
   Genes: GENE

7. L-Idonate:NAD oxidoreductase, EC 1.1.1.264
   L-Idonate + NAD ⇌ NADH + 5-Dehydrogluconate + H+  (cytosol)
   Genes: GENE

8. L-Idonate:NADP oxidoreductase, EC 1.1.1.128
   NADP + L-Idonate ⇌ 5-Dehydrogluconate + NADPH + H+  (cytosol)
   Genes: GENE

9. L-idonate transport via proton symport, reversible, EC 3.6.3.-
   L-Idonate [extracellular] + H+ [extracellular] ⇌ L-Idonate [cytosol] + H+ [cytosol]
   Genes: GENE